# Nitrogen cycle - Vreelandella olivaria
KEGG pathway hol01310
Organism: Vreelandella olivaria (Prokaryotes > Bacteria > other Gammaproteobacteria > Vreelandella)
Projected from a reference pathway through KEGG orthologs, so not all of it need apply to this organism.
Class: Pathway map

This map is essentially the same as map00910 Nitrogen metabolism, but an emphasis here is how chemical compounds are transformed as a biogeochemical cycle and how different microorganisms are involved in specific transformation processes represented by KEGG module M numbers. They include: nitrogen fixation of converting atmospheric nitrogen to ammonia by diazotrophs, such as Rhizobium and Klebsiella, nitrification or oxidation of ammonia to nitrite and nitrate by denitrifying bacteria, such as Nitrosospira, denitrification or reduction of nitrate ultimately to molecular nitrogen by denitrifying bacteria, such as Pseudomonas, dissimilatory nitrate reduction from nitrate to ammonia by many bacteria including Enterobacteria, and annamox or anaerobic ammonium oxidation for conversion of nitrite and ammonium ion directly to molecular nitrogen by certain Planctomycetota. In the nitrogen cycle, eukaryotes are involved only in the energy-consuming assimilatory nitrate reduction. More details of organism groups responsible for each transformation step can be viewed from Taxonomy mapping.

Denitrification, nitrate => nitrogen (module M00529, partly present):
1) Nitrate => Nitrite. Nitrite + Acceptor + H2O <=> Nitrate + Reduced acceptor (R00798, EC 1.7.99.-). Catalysed by nitrate reductase / nitrite oxidoreductase, alpha subunit: HORIV_37710; nitrate reductase / nitrite oxidoreductase, beta subunit: HORIV_37670; nitrate reductase gamma subunit: narV (HORIV_37630).
2) Nitrite => Nitric oxide. Reaction R00783 or R00785. No gene is listed for this step.
3) Nitric oxide => Nitrous oxide. 2 Nitric oxide + 2 Ferrocytochrome c + 2 H+ <=> Nitrous oxide + 2 Ferricytochrome c + H2O (R00294, EC 1.7.2.5). Catalysed by nitric oxide reductase subunit B: HORIV_37970.
4) Nitrous oxide => Nitrogen. Nitrogen + 2 Ferricytochrome c + H2O <=> Nitrous oxide + 2 Ferrocytochrome c + 2 H+ (R02804, EC 1.7.2.4). Catalysed by nitrous-oxide reductase: HORIV_38040.

Dissimilatory nitrate reduction, nitrate => ammonia (module M00530, partly present):
1) Nitrate => Nitrite. Reaction R00798 (HORIV_37710, HORIV_37670, narV), as in step 1 of module M00529. Alternatively: Nitrate + Hydroquinone <=> Nitrite + Quinone + H2O (R09497, EC 1.7.5.1). Catalysed by nitrate reductase / nitrite oxidoreductase, alpha subunit: HORIV_37710; nitrate reductase / nitrite oxidoreductase, beta subunit: HORIV_37670; nitrate reductase gamma subunit: narV.
2) Nitrite => Ammonia. Ammonia + 3 NAD+ + 2 H2O <=> Nitrite + 3 NADH + 3 H+ (R00787, EC 1.7.1.15, 1.7.1.4). Catalysed by nitrite reductase (NADH) small subunit: HORIV_15390; nitrite reductase [NAD(P)H] large subunit: HORIV_15450.
